One subsystem of model_Lplantarum_diamond_sampler (BioSystemsUM/merlinv4_paper), a genome-scale metabolic model of Lactiplantibacillus plantarum WCFS1: 19 reactions and 23 genes.

- ATP + L-Phenylalanine + tRNA(Phe) <-> Diphosphate + AMP + L-Phenylalanyl-tRNA(Phe) in the inside. ATP + L-Phenylalanine + tRNA(Phe) <=> AMP + Diphosphate + L-Phenylalanyl-tRNA(Phe) (EC 6.1.1.20), encoded by lp_1559 or lp_1558.
- ATP + L-Alanine + tRNA(Ala) <-> Diphosphate + AMP + L-Alanyl-tRNA in the inside. ATP + L-Alanine + tRNA(Ala) <=> AMP + Diphosphate + L-Alanyl-tRNA (EC 6.1.1.7), encoded by lp_2277.
- ATP + L-Proline + tRNA(Pro) <-> Diphosphate + AMP + L-Prolyl-tRNA(Pro) in the inside. ATP + L-Proline + tRNA(Pro) <=> AMP + Diphosphate + L-Prolyl-tRNA(Pro) (EC 6.1.1.15), encoded by lp_2048.
- tRNA(Ser) + ATP + L-Serine <-> Diphosphate + AMP + L-Seryl-tRNA(Ser) in the inside. ATP + L-Serine + tRNA(Ser) <=> AMP + Diphosphate + L-Seryl-tRNA(Ser) (EC 6.1.1.11), encoded by lp_0501 or lp_1012.
- L-Glutamate + ATP + tRNA(Glu) <-> Diphosphate + L-Glutamyl-tRNA(Glu) + AMP in the inside. tRNA(Glu) + L-Glutamate + ATP <=> L-Glutamyl-tRNA(Glu) + Diphosphate + AMP (EC 6.1.1.17, 6.1.1.24), encoded by lp_0609.
- L-Arginine + ATP + tRNA(Arg) <-> Diphosphate + AMP + L-Arginyl-tRNA(Arg) in the inside. ATP + L-Arginine + tRNA(Arg) <=> AMP + Diphosphate + L-Arginyl-tRNA(Arg) (EC 6.1.1.19), encoded by lp_1391.
- L-Aspartate + tRNA(Asp) + ATP <-> Diphosphate + AMP + L-Aspartyl-tRNA(Asp) in the inside. tRNA(Asp) + L-Aspartate + ATP <=> L-Aspartyl-tRNA(Asp) + Diphosphate + AMP (EC 6.1.1.12, 6.1.1.23), encoded by lp_1980.
- L-Methionine + ATP + tRNA(Met) <-> Diphosphate + L-Methionyl-tRNA + AMP in the inside. ATP + L-Methionine + tRNA(Met) <=> AMP + Diphosphate + L-Methionyl-tRNA (EC 6.1.1.10), encoded by lp_0454.
- ATP + L-Lysine + tRNA(Lys) <-> Diphosphate + AMP + L-Lysyl-tRNA in the inside. ATP + L-Lysine + tRNA(Lys) <=> AMP + Diphosphate + L-Lysyl-tRNA (EC 6.1.1.6), encoded by lp_0550.
- tRNA(Leu) + ATP + L-Leucine <-> Diphosphate + AMP + L-Leucyl-tRNA in the inside. ATP + L-Leucine + tRNA(Leu) <=> AMP + Diphosphate + L-Leucyl-tRNA (EC 6.1.1.4), encoded by lp_1316.
- tRNA(Ile) + ATP + L-Isoleucine <-> Diphosphate + AMP + L-Isoleucyl-tRNA(Ile) in the inside. ATP + L-Isoleucine + tRNA(Ile) <=> AMP + Diphosphate + L-Isoleucyl-tRNA(Ile) (EC 6.1.1.5), encoded by lp_2187.
- L-Asparagine + tRNA(Asn) + ATP <-> Diphosphate + AMP + L-Asparaginyl-tRNA(Asn) in the inside. ATP + L-Asparagine + tRNA(Asn) <=> AMP + Diphosphate + L-Asparaginyl-tRNA(Asn) (EC 6.1.1.22), encoded by lp_0956 or lp_1740.
- tRNA(His) + ATP + L-Histidine <-> Diphosphate + L-Histidyl-tRNA(His) + AMP in the inside. ATP + L-Histidine + tRNA(His) <=> AMP + Diphosphate + L-Histidyl-tRNA(His) (EC 6.1.1.21), encoded by lp_1981.
- L-Threonine + tRNA(Thr) + ATP <-> Diphosphate + AMP + L-Threonyl-tRNA(Thr) in the inside. ATP + L-Threonine + tRNA(Thr) <=> AMP + Diphosphate + L-Threonyl-tRNA(Thr) (EC 6.1.1.3), encoded by lp_1514.
- Glycine + ATP + tRNA(Gly) <-> Diphosphate + AMP + Glycyl-tRNA(Gly) in the inside. ATP + Glycine + tRNA(Gly) <=> AMP + Diphosphate + Glycyl-tRNA(Gly) (EC 6.1.1.14), encoded by lp_1964 or lp_1965.
- tRNA(Trp) + ATP + L-Tryptophan <-> Diphosphate + AMP + L-Tryptophanyl-tRNA(Trp) in the inside. ATP + L-Tryptophan + tRNA(Trp) <=> AMP + Diphosphate + L-Tryptophanyl-tRNA(Trp) (EC 6.1.1.2), encoded by lp_0434.
- L-Tyrosine + ATP + tRNA(Tyr) <-> Diphosphate + AMP + L-Tyrosyl-tRNA(Tyr) in the inside. ATP + L-Tyrosine + tRNA(Tyr) <=> AMP + Diphosphate + L-Tyrosyl-tRNA(Tyr) (EC 6.1.1.1), encoded by lp_2807.
- ATP + tRNA(Val) + L-Valine <-> Diphosphate + AMP + L-Valyl-tRNA(Val) in the inside. ATP + L-Valine + tRNA(Val) <=> AMP + Diphosphate + L-Valyl-tRNA(Val) (EC 6.1.1.9), encoded by lp_2322.
- tRNA(Cys) + ATP + L-Cysteine <-> Diphosphate + AMP + L-Cysteinyl-tRNA(Cys) in the inside. ATP + L-Cysteine + tRNA(Cys) <=> AMP + Diphosphate + L-Cysteinyl-tRNA(Cys) (EC 6.1.1.16), encoded by lp_0610.

Subsystem: Aminoacyl-tRNA biosynthesis